Model Exported from COBRA Toolbox (h-escoffier/MetabolicMediaLibrary): Tetrahydrobiopterin metabolism
Organism: Homo sapiens
28 reactions and 19 genes.

- H2O + GTP => H+ + Formate + 7,8-Dihydroneopterin 3-Triphosphate in the nucleus. GTP Cyclohydrolase I, Nuclear (EC 3.5.4.16), encoded by GCH1. PMID 10727395. The reaction involves hydrolysis of two C-N bonds and isomerization of the pentose unit; the recyclization may be non-enzymic
- 7,8-Dihydroneopterin 3-Triphosphate => Triphosphate + 6-Pyruvoyl-5,6,7,8-Tetrahydropterin in the nucleus. 6-Pyruvoyltetrahydropterin Synthase, Nuclear (EC 4.2.3.12), encoded by PTS. PMID 10727395. Formery EC 4.6.1.10; New EC 4.2.3.12 catalyses triphosphate elimination and an intramolecular redox reaction in the presence of Mg2+. It has been identified in human liver. The product is 6-pyruvoyltetrahydrobiopterin
- 2 H+ + 6-Pyruvoyl-5,6,7,8-Tetrahydropterin + 2 NADPH => 2 NADP+ + 5,6,7,8-Tetrahydrobiopterin in the nucleus. Sepiapterin Reductase, Nuclear (EC 1.1.1.153), encoded by SPR. PMID 10727395, 14729142.
- H2O + 7,8-Dihydroneopterin 3-Triphosphate => 2,5-Diamino-6-(5-Triphosphoryl-3,4-Trihydroxy-2-Oxopentyl)- Amino-4-Oxopyrimidine in the nucleus. 2-Amino-4-Hydroxy-6- (Erythro-1, 2, 3-Trihydroxypropyl) Dihydropteridine Triphosphate 7, 8-8, 9-Dihydrolase (EC 3.5.4.16), encoded by ECHS1 or EHHADH or HADHA. PMID 10727395.
- 4A-Hydroxytetrahydrobiopterin => H2O + 6,7-Dihydrobiopterin in the cytoplasm. Tetrahydrobiopterin-4A-Carbinolamine Dehydratase (EC 4.2.1.96), encoded by PCBD1 or PCBD1. PMID 10727395. SAB based on PMID 10727395
- 5-Methyltetrahydrofolate + 6,7-Dihydrobiopterin => H+ + 5,6,7,8-Tetrahydrobiopterin + 5,10-Methylenetetrahydrofolate in the cytoplasm. 6, 7-Dihydropteridine Reduction (EC 3.5.2.3), no gene assigned. PMID 3735413.
- Oxygen + 5,6,7,8-Tetrahydrobiopterin + L-Phenylalanine => H2O + 6,7-Dihydrobiopterin + L-Tyrosine in the cytoplasm. L-Phenylalanine, Tetrahydrobiopterin:Oxygen Oxidoreductase (4-Hydroxylating) Phenylalanine, Tyrosine And Tryptophan Biosynthesis (EC 1.14.16.1), encoded by PAH. PMID 3298976, 4074362.
- H+ + NADH + 6,7-Dihydrobiopterin => NAD+ + 5,6,7,8-Tetrahydrobiopterin in the cytoplasm. 6, 7-Dihydropteridine Reductase (EC 1.5.1.34), encoded by QDPR. PMID 10727395.
- Oxygen + 5,6,7,8-Tetrahydrobiopterin + L-Tryptophan => H2O + 5-Hydroxy-L-Tryptophan + 6,7-Dihydrobiopterin in the cytoplasm. L-Tryptophan, Tetrahydrobiopterin:Oxygen Oxidoreductase (5-Hydroxylating) (EC 1.14.16.4), encoded by TPH1 or TPH2.
- H+ + NADPH + 6,7-Dihydrobiopterin => NADP+ + 5,6,7,8-Tetrahydrobiopterin in the cytoplasm. NADPH:6, 7-Dihydropteridine Oxidoreductase Ec:1.5.1.34, encoded by QDPR. PMID 7317032.
- H2O + GTP => Formamidopyrimidine Nucleoside Triphosphate in the cytoplasm. GTP 7, 8-8, 9-Dihydrolase (EC 3.5.4.16), encoded by GCH1. PMID 10727395.
- H2O + GTP => Formamidopyrimidine Nucleoside Triphosphate in the nucleus. GTP 7, 8-8, 9-Dihydrolase (EC 3.5.4.16), encoded by GCH1. PMID 10727395.
- H2O + Formamidopyrimidine Nucleoside Triphosphate => H+ + Formate + 2,5-Diaminopyrimidine Nucleoside Triphosphate in the nucleus. Formamidopyrimidine Nucleoside Triphosphate 7, 8-8, 9-Dihydrolase (EC 3.5.4.16), encoded by ECHS1 or EHHADH or HADHA. PMID 10727395.
- 2,5-Diaminopyrimidine Nucleoside Triphosphate => 2,5-Diamino-6-(5-Triphosphoryl-3,4-Trihydroxy-2-Oxopentyl)- Amino-4-Oxopyrimidine in the nucleus. GTP 7, 8-8, 9-Dihydrolase (EC 3.5.4.16), encoded by EHHADH or HADH or HADHA or HSD17B10 or HSD17B4. PMID 10727395.
- 2,5-Diaminopyrimidine Nucleoside Triphosphate => 2,5-Diamino-6-(5-Triphosphoryl-3,4-Trihydroxy-2-Oxopentyl)- Amino-4-Oxopyrimidine in the cytoplasm. GTP 7, 8-8, 9-Dihydrolase (EC 3.5.4.16), encoded by GCH1. PMID 10727395.
- 4A-Hydroxytetrahydrobiopterin <=> H2O + Quinonoid Dihydrobiopterin in the cytoplasm. 4A-Hydroxytetrahydrobiopterin Dehydratase (EC 4.2.1.96), no gene assigned. PMID 10727395, 1355046, 1988938.
- O2-4A-Cyclic-Tetrahydrobiopterin <=> Quinonoid Dihydrobiopterin in the cytoplasm. RE2660 (EC 3.2.1.31), no gene assigned. PMID 9647871.
- 4A-Hydroxytetrahydrobiopterin <=> H2O + Quinonoid Dihydrobiopterin in the nucleus. 4A-Hydroxytetrahydrobiopterin Dehydratase (EC 4.2.1.96), encoded by PCBD1 or PCBD2. PMID 10727395, 1355046, 1988938.
- O2-4A-Cyclic-Tetrahydrobiopterin <=> Quinonoid Dihydrobiopterin in the nucleus. 4A-Hydroxytetrahydrobiopterin Dehydratase (EC 4.2.1.96), encoded by PCBD1 or PCBD2. PMID 8921004.
- 4A-Hydroxytetrahydrobiopterin <=> H2O + O2-4A-Cyclic-Tetrahydrobiopterin in the cytoplasm. 4A-Hydroxytetrahydrobiopterin Dehydratase (EC 4.2.1.96), no gene assigned. PMID 10727395, 8921004.
- 4A-Hydroxytetrahydrobiopterin <=> H2O + O2-4A-Cyclic-Tetrahydrobiopterin in the nucleus. 4A-Hydroxytetrahydrobiopterin Dehydratase (EC 4.2.1.96), encoded by PCBD1 or PCBD2. PMID 10727395, 8921004.
- H2O + GTP => H+ + Formate + 7,8-Dihydroneopterin 3-Triphosphate in the cytoplasm. GTP Cyclohydrolase I (EC 3.5.4.16), encoded by GCH1. PMID 10727395. The reaction involves hydrolysis of two C-N bonds and isomerization of the pentose unit; the recyclization may be non-enzymic
- 7,8-Dihydroneopterin 3-Triphosphate => Triphosphate + 6-Pyruvoyl-5,6,7,8-Tetrahydropterin in the cytoplasm. 6-Pyruvoyltetrahydropterin Synthase (EC 4.2.3.12), encoded by PTS. PMID 10727395. Formery EC 4.6.1.10; New EC 4.2.3.12 catalyses triphosphate elimination and an intramolecular redox reaction in the presence of Mg2+. It has been identified in human liver. The product is 6-pyruvoyltetrahydrobiopterin
- 2 H+ + 2 NADPH + 6-Pyruvoyl-5,6,7,8-Tetrahydropterin => 2 NADP+ + 5,6,7,8-Tetrahydrobiopterin in the cytoplasm. Sepiapterin Reductase (EC 1.1.1.153), encoded by SPR. PMID 10727395.
- H+ + NADPH + 6-Pyruvoyl-5,6,7,8-Tetrahydropterin => NADP+ + 6-Lactoyl-5,6,7,8-Tetrahydropterin in the cytoplasm. 6-Lactoyl-5, 6, 7, 8-Tetrahydropterin:NADP+ 2-Oxidoreductase (EC 1.1.1.220), encoded by SPR. PMID 1883349, 2511841.
- H+ + NADPH + 6-Lactoyl-5,6,7,8-Tetrahydropterin => NADP+ + 5,6,7,8-Tetrahydrobiopterin in the cytoplasm. Tetrahydrobiopterin:NADP+ Oxidoreductase (EC 1.1.1.153), encoded by SPR. PMID 1883349.
- H2O + 7,8-Dihydroneopterin 3-Triphosphate => 2,5-Diamino-6-(5-Triphosphoryl-3,4-Trihydroxy-2-Oxopentyl)- Amino-4-Oxopyrimidine in the cytoplasm. 2-Amino-4-Hydroxy-6- (Erythro-1, 2, 3-Trihydroxypropyl) Dihydropteridine Triphosphate 7, 8-8, 9-Dihydrolase (EC 3.5.4.16), encoded by GCH1. PMID 10727395.
- 3 H2O + 7,8-Dihydroneopterin 3-Triphosphate => 2 H+ + 3 Orthophosphate + Dihydroneopterin in the cytoplasm. 2-Amino-4-Hydroxy-6- (Erythro-1, 2, 3-Trihydroxypropyl) Dihydropteridine Triphosphate Phosphohydrolase (Alkaline Optimum) (EC 3.1.3.1), encoded by ALPL or ALPP or ALPG or ALPI. PMID 1730777.

Genes: GCH1, PTS, SPR, PCBD1, PAH, TPH1, TPH2, ECHS1, EHHADH, HADHA, HADH, HSD17B10, HSD17B4, PCBD2, QDPR, ALPL, ALPP, ALPG, ALPI